EMBL GEMs Colibacter massiliensis Marseille P2911: Amino acids and related molecules
Organism: Colibacter massiliensis Marseille P2911
5 reactions and 4 genes.
The model file names no subsystems; reactions are grouped by the subsystem or pathway that their identifiers have in BiGG, VMH, KEGG or MetaCyc, so a group may be only a fragment of its pathway.

1. Imidazole glycerol 3 phosphate synthase, EC 2.4.2.-, 4.1.3.-, 4.3.2.
   L-Glutamine + 5-[(5-phospho-1-deoxyribulos-1-ylamino)methylideneamino]-1-(5-phosphoribosyl)imidazole-4-carboxamide -> 5-Amino-1-(5-Phospho-D-ribosyl)imidazole-4-carboxamide + D-erythro-1-(Imidazol-4-yl)glycerol 3-phosphate + L-Glutamate + 2 H+  (cytosol)
   Genes: WP_075573234.1

2. Imidazoleglycerol phosphate dehydratase, EC 4.2.1.19
   D-erythro-1-(Imidazol-4-yl)glycerol 3-phosphate + H+ -> H2O + 3-(Imidazol-4-yl)-2-oxopropyl phosphate  (cytosol)
   Genes: WP_075573231.1

3. Histidinol phosphate transaminase, EC 2.6.1.9
   L-Glutamate + 3-(Imidazol-4-yl)-2-oxopropyl phosphate -> 2-Oxoglutarate + H+ + L-Histidinol phosphate  (cytosol)
   Genes: WP_075573232.1

4. Phosphoribosyl AMP cyclohydrolase, EC 3.5.4.19
   H+ + H2O + 1-(5-Phosphoribosyl)-AMP -> 1-(5-Phosphoribosyl)-5-[(5-phosphoribosylamino)methylideneamino]imidazole-4-carboxamide  (cytosol)
   Genes: WP_075573235.1

5. O succinylhomoserine lyase  methanethiol, EC 4.2.99.9
   O-Succinyl-L-homoserine + Methanethiol -> H+ + L-Methionine + Succinate  (cytosol)